Nitrogen metabolism in Escherichia coli ARS4 2123
Subsystem of AGORA2 Escherichia coli ARS4 2123, a genome-scale metabolic model of Escherichia coli ARS4 2123, version 2.01. It holds 4 reactions and 4 genes.

1. NADH:hydroxylamine oxidoreductase (HAMNOR)
   H2O + NAD+ + Ammonium <=> 2 H+ + Hydroxylamine + NADH  (cytosol)
   Genes: WP_000458817.1 or ECARS42123_RS18410

2. nitric oxide dioxygenase (NODOx), EC 1.14.12.17
   NADH + 2 Nitric oxide + 2 O2 => H+ + NAD+ + 2 Nitrate  (cytosol)
   Genes: 1005563.3.2921_88.peg
   MetaNetX MNXR3849

3. nitric oxide dioxygenase (NODOy), EC 1.14.12.17
   NADPH + 2 Nitric oxide + 2 O2 => H+ + NADP+ + 2 Nitrate  (cytosol)
   Genes: 1005563.3.2921_88.peg
   MetaNetX MNXR3850

4. Ureidoglycolate hydrolase (UGLYCH), EC 3.5.3.19
   H2O + 2 H+ + (-)-Ureidoglycolate => CO2 + glyoxylate + 2 Ammonium  (cytosol)
   Genes: ECARS42123_RS20375
   MetaNetX MNXR84388

Genes: WP_000458817.1, ECARS42123_RS18410, 1005563.3.2921_88.peg, ECARS42123_RS20375